A KEGG organism pathway
Organism: Halomonas sp. MS1 (Prokaryotes > Bacteria > other Gammaproteobacteria > Halomonas)
Projected from a reference pathway through KEGG orthologs, so not all of it need apply to this organism.
Only part of this genome's gene assignments is listed here.

## Genes
  cysE (NF683_10450): serine O-acetyltransferase [K00640; EC 2.3.1.30]

The pathway described above: Exopolysaccharide biosynthesis - Halomonas sp. MS1
KEGG pathway hams00543
Class: Metabolism > Glycan biosynthesis and metabolism

Extracellular polysaccharides or exopolysaccharides (EPS) are diverse macromolecules synthesized by microorganisms and secreted into the surrounding environment. Major parts of biofilms for bacterial communities are formed by exopolysaccharides, such as colonic acid, alginate, Psl polysaccharide, poly-N-acetyl-glucosamine and vibrio polysaccharide. Other examples of EPSs include amylovoran and stewartan in plant-pathogenic bacteria, as well as industrially used xanthan.
